KBase model GCF_000252855.1: Glutathione metabolism
Organism: Riemerella anatipestifer ATCC 11845 = DSM 15868
3 reactions and 4 genes.
The model file names no subsystems; reactions are grouped by the subsystem or pathway that their identifiers have in BiGG, VMH, KEGG or MetaCyc, so a group may be only a fragment of its pathway.

1. Glutathione:hydrogen-peroxide oxidoreductase, EC 1.11.1.9
   H2O2 + 2 GSH => 2 H2O + Oxidized glutathione  (cytosol)
   Genes: RA0C_RS04355
   KEGG R00274

2. glutathione gamma-glutamylaminopeptidase, EC 2.3.2.2, 3.4.19.13
   H2O + GSH <=> L-Glutamate + Cys-Gly  (cytosol)
   Genes: RA0C_RS02080
   KEGG R00494

3. L-cysteinylglycine dipeptidase, EC 3.4.11.1, 3.4.11.2, 3.4.11.23
   H2O + Cys-Gly <=> Glycine + L-Cysteine  (cytosol)
   Genes: RA0C_RS02700 or RA0C_RS03610
   KEGG R00899